Pathway: Histidine metabolism - Psychrobacter sp. PAMC27889
KEGG pathway psyp00340
Organism: Psychrobacter sp. PAMC27889 (Prokaryotes > Bacteria > other Gammaproteobacteria > Psychrobacter)
Projected from a reference pathway through KEGG orthologs, so not all of it need apply to this organism.
Only part of this genome's gene assignments is listed here.
Class: Metabolism > Amino acid metabolism

Histidine biosynthesis, PRPP => histidine (module M00026, complete in this genome)
(1) 5-Phospho-alpha-D-ribose 1-diphosphate <=> 1-(5-Phospho-D-ribosyl)-ATP. 1-(5-Phospho-D-ribosyl)-ATP + Diphosphate <=> ATP + 5-Phospho-alpha-D-ribose 1-diphosphate (R01071, EC 2.4.2.17). Catalysed by ATP phosphoribosyltransferase: E5677_01215.
(2) 1-(5-Phospho-D-ribosyl)-ATP => Phosphoribosyl-AMP. 1-(5-Phospho-D-ribosyl)-ATP + H2O <=> Phosphoribosyl-AMP + Diphosphate (R04035, EC 3.6.1.31). Catalysed by phosphoribosyl-AMP cyclohydrolase / phosphoribosyl-ATP pyrophosphohydrolase: E5677_00655.
(3) Phosphoribosyl-AMP => 5-(5-Phospho-D-ribosylaminoformimino)-1-(5-phosphoribosyl)-imidazole-4-carboxamide. Phosphoribosyl-AMP + H2O <=> 5-(5-Phospho-D-ribosylaminoformimino)-1-(5-phosphoribosyl)-imidazole-4-carboxamide (R04037, EC 3.5.4.19). Catalysed by phosphoribosyl-AMP cyclohydrolase / phosphoribosyl-ATP pyrophosphohydrolase: E5677_00655.
(4) 5-(5-Phospho-D-ribosylaminoformimino)-1-(5-phosphoribosyl)-imidazole-4-carboxamide <=> N-(5'-Phospho-D-1'-ribulosylformimino)-5-amino-1-(5''-phospho-D-ribosyl)-4-imidazolecarboxamide (R04640, EC 5.3.1.16). Catalysed by phosphoribosylformimino-5-aminoimidazole carboxamide ribotide isomerase: hisA (E5677_13745).
(5) N-(5'-Phospho-D-1'-ribulosylformimino)-5-amino-1-(5''-phospho-D-ribosyl)-4-imidazolecarboxamide => D-erythro-1-(Imidazol-4-yl)glycerol 3-phosphate. N-(5'-Phospho-D-1'-ribulosylformimino)-5-amino-1-(5''-phospho-D-ribosyl)-4-imidazolecarboxamide + L-Glutamine <=> D-erythro-1-(Imidazol-4-yl)glycerol 3-phosphate + 1-(5'-Phosphoribosyl)-5-amino-4-imidazolecarboxamide + L-Glutamate (R04558, EC 4.3.2.10). Catalysed by imidazole glycerol-phosphate synthase subunit HisF: hisF (E5677_00210); imidazole glycerol-phosphate synthase subunit HisH: hisH (E5677_13655).
(6) D-erythro-1-(Imidazol-4-yl)glycerol 3-phosphate => 3-(Imidazol-4-yl)-2-oxopropyl phosphate. D-erythro-1-(Imidazol-4-yl)glycerol 3-phosphate <=> 3-(Imidazol-4-yl)-2-oxopropyl phosphate + H2O (R03457, EC 4.2.1.19). Catalysed by imidazoleglycerol-phosphate dehydratase: hisB (E5677_13650).
(7) 3-(Imidazol-4-yl)-2-oxopropyl phosphate <=> L-Histidinol phosphate. L-Histidinol phosphate + 2-Oxoglutarate <=> 3-(Imidazol-4-yl)-2-oxopropyl phosphate + L-Glutamate (R03243, EC 2.6.1.9). Catalysed by histidinol-phosphate aminotransferase: E5677_01225, E5677_07535.
(8) L-Histidinol phosphate => L-Histidinol. L-Histidinol phosphate + H2O <=> L-Histidinol + Orthophosphate (R03013, EC 3.1.3.15). Catalysed by histidinol-phosphatase: E5677_04715.
(9) L-Histidinol => L-Histidinal. L-Histidinol + NAD+ <=> L-Histidinal + NADH + H+ (R03012, EC 1.1.1.23). Catalysed by histidinol dehydrogenase: hisD (E5677_01220).
(10) L-Histidinal => L-Histidine. L-Histidinal + H2O + NAD+ <=> L-Histidine + NADH + H+ (R01163, EC 1.1.1.23). Catalysed by histidinol dehydrogenase: hisD.

Histidine degradation, histidine => N-formiminoglutamate => glutamate (module M00045, complete in this genome)
(1) L-Histidine => Urocanate. L-Histidine <=> Urocanate + Ammonia (R01168, EC 4.3.1.3). Catalysed by histidine ammonia-lyase: hutH (E5677_02695).
(2) Urocanate => 4-Imidazolone-5-propanoate. 4-Imidazolone-5-propanoate <=> Urocanate + H2O (R02914, EC 4.2.1.49). Catalysed by urocanate hydratase: E5677_02705.
(3) 4-Imidazolone-5-propanoate => N-Formimino-L-glutamate. 4-Imidazolone-5-propanoate + H2O <=> N-Formimino-L-glutamate (R02288, EC 3.5.2.7). Catalysed by imidazolonepropionase: E5677_02685.
(4) N-Formimino-L-glutamate => N-Formyl-L-glutamate. Reaction R02286.
(5) N-Formyl-L-glutamate => L-Glutamate. Reaction R00525.
* Alternative to steps 4-5: N-Formimino-L-glutamate => L-Glutamate. N-Formimino-L-glutamate + H2O <=> L-Glutamate + Formamide (R02285, EC 3.5.3.8). Catalysed by formiminoglutamase: E5677_02690.

Further reactions
* L-Glutamate + L-Cysteine => gamma-L-Glutamyl-L-cysteine. ATP + L-Glutamate + L-Cysteine <=> ADP + Orthophosphate + gamma-L-Glutamyl-L-cysteine (R00894, EC 6.3.2.2). Catalysed by glutamate---cysteine ligase: E5677_13205.
* Imidazole-4-acetaldehyde => Imidazole-4-acetate. Imidazole-4-acetaldehyde + NAD+ + H2O <=> Imidazole-4-acetate + NADH + H+ (R04065, EC 1.2.1.3). Catalysed by aldehyde dehydrogenase (NAD+): E5677_03320, E5677_03370, E5677_05700.

Modules complete in this genome
* Histidine biosynthesis, PRPP => histidine (M00026)
* Histidine degradation, histidine => N-formiminoglutamate => glutamate (M00045)
